Miscellaneous in Homo sapiens
Subsystem of blankName (saracardoso/Metabolic_Models), a genome-scale metabolic model of Homo sapiens. It holds 53 reactions and 68 genes.

reaction | equation | compartment | EC | gene rule | PMID
MAR05407 | CO2 + H2O => carbonate | extracellular | 4.2.1.1 | CA12 or CA2 or CA9 or CA14 or CA6 or CA1 or NAE1 or CA3 or CA4 or CA7 or CA5B or CA5A or CA8 or CA13 | 10938543, 11493685, 12713833, 12747791, 14640555, 17259996, 17504134, 17826101, 7011879, 7672338 Closed in the default model.
MAR05409 | carbonate => H+ + HCO3- | extracellular | - | - | - Closed in the default model.
MAR03955 | CO2 + H2O => H+ + HCO3- | cytosol | 4.2.1.1 | CA12 or CA2 or CA9 or CA14 or CA6 or CA1 or NAE1 or CA3 or CA4 or CA7 or CA5B or CA5A or CA8 or CA13 | - Closed in the default model.
MAR08749 | H+ + HCO3- => carbonate | cytosol | - | - | - Closed in the default model.
MAR03984 | 2 H2O2 => 2 H2O + O2 | peroxisome | 1.11.1.6 | CAT or ABTB2 | 12054464, 1657986
MAR04201 | H2O2 + methanol => formaldehyde + 2 H2O | cytosol | 1.11.1.6, 1.11.1.7 | PRDX6 or EPX or CAT or PXDN or PXDNL or LPO | 12054464 Closed in the default model.
MAR04202 | methanol + NAD+ => formaldehyde + H+ + NADH | cytosol | 1.1.1.244 | ADHFE1 or ADH6 or PTGR3 or ADH1A or ADH7 or ADH1B or ADH5 or ADH4 or ADH1C | - Closed in the default model.
MAR05127 | NH4+ => H+ + NH3 | cytosol | - | - | - Closed in the default model.
MAR05128 | NH4+ => H+ + NH3 | extracellular | - | - | - Closed in the default model.
MAR05363 | H2O + triphosphate => H+ + Pi + PPi | cytosol | 3.6.1.25 | - | 11278456
MAR05406 | CO2 + H2O => carbonate | cytosol | 4.2.1.1 | CA12 or CA2 or CA9 or CA14 or CA6 or CA1 or NAE1 or CA3 or CA4 or CA7 or CA5B or CA5A or CA8 or CA13 | 10938543, 11493685, 12713833, 12747791, 14640555, 17259996, 17504134, 17826101, 7011879, 7672338 Closed in the default model.
MAR07794 | H2O + PPi => H+ + 2 Pi | nucleus | - | LHPP or PPA2 or PRUNE1 or PPA1 | - Closed in the default model.
MAR08617 | H2O + triphosphate => H+ + Pi + PPi | mitochondria | - | - | -
MAR08750 | H+ + HCO3- => carbonate | mitochondria | - | - | - Closed in the default model.
MAR08751 | CO2 + H2O => carbonate | mitochondria | 4.2.1.1 | CA5B or CA5A | - Closed in the default model.
MAR08752 | H2O2 + methanol => formaldehyde + 2 H2O | lysosome | 1.11.1.7, 1.11.1.8, 1.11.2.2 | MPO or TPO or PRDX6 or EPX or LPO | - Closed in the default model.
Thioredoxin (Ubiquinone 10) Reductase (NADPH) | H+ + NADPH + ubiquinone => NADP+ + ubiquinol | cytosol | 1.8.1.9 | TXNRD1 | 12435734, 8577704, 8999974
Thioredoxin (Ubiquinone 10) Reductase (NADH) | H+ + NADH + ubiquinone => NAD+ + ubiquinol | cytosol | 1.8.1.9 | TXNRD1 | 12435734, 8577704, 8999974
Steroyl Coenzyme A, Hydrogen-Donor:Oxygen Oxidoreductase Polyunsaturated Fatty Acid Biosynthesis | 2 ferrocytochrome B5 + 2 H+ + O2 + palmitoyl-CoA => 2 ferricytochrome B5 + 2 H2O + palmitoleoyl-CoA | cytosol | 1.14.19.1 | SCD or SCD5 | 15907797, 17530838, 18286258 Closed in the default model.
Steroyl Coenzyme A, Hydrogen-Donor:Oxygen Oxidoreductase Polyunsaturated Fatty Acid Biosynthesis | 2 ferrocytochrome B5 + 2 H+ + O2 + stearoyl-CoA => 2 ferricytochrome B5 + 2 H2O + oleoyl-CoA | cytosol | 1.14.19.1 | SCD or SCD5 | 15907797, 17530838, 18286258 Closed in the default model.
2-Amino-4-Hydroxy-6- (Erythro-1, 2, 3-Trihydroxypropyl) Dihydropteridine Triphosphate Phosphohydrolase (Alkaline Optimum) | 3 H2O + 6-[(1S,2R)-1,2-dihydroxy-3-triphosphooxypropyl]-7,8-dihydropterin => dihydroneopterin + 2 H+ + 3 Pi | extracellular | 3.1.3.1 | ALPL | 1730777 Closed in the default model.
3, 4-Dihydroxymandelaldehyde:NAD+ Oxidoreductase Tyrosine Metabolism | H2O + NAD+ + 3,4-dihydroxymandelaldehyde => 2 H+ + NADH + 3,4-dihydroxymandelate | mitochondria | 1.2.1.5 | ALDH3B1 or ALDH3A1 or ALDH3B2 or ALDH1A3 | 10424772, 11958479, 3466164 Closed in the default model.
3, 4-Dihydroxymandelaldehyde:NADP+ Oxidoreductase Tyrosine Metabolism | H2O + NADP+ + 3,4-dihydroxymandelaldehyde => 2 H+ + NADPH + 3,4-dihydroxymandelate | mitochondria | 1.2.1.5 | ALDH3B1 or ALDH3A1 or ALDH3B2 or ALDH1A3 | 11790142, 12604221 Closed in the default model.
3-Methoxy-4-Hydroxyphenylacetaldehyde:NAD+ Oxidoreductase Tyrosine Metabolism | H2O + NAD+ + 3-methoxy-4-hydroxyphenylacetaldehyde => 2 H+ + NADH + homovanillate | mitochondria | 1.2.1.5 | ALDH3B1 or ALDH3A1 or ALDH3B2 or ALDH1A3 | 17379813, 18621017 Closed in the default model.
3-Methoxy-4-Hydroxyphenylacetaldehyde:NADP+ Oxidoreductase Tyrosine Metabolism | H2O + NADP+ + 3-methoxy-4-hydroxyphenylacetaldehyde => 2 H+ + NADPH + homovanillate | mitochondria | 1.2.1.5 | ALDH3B1 or ALDH3A1 or ALDH3B2 or ALDH1A3 | 1898068 Closed in the default model.
3-Methoxy-4-Hydroxyphenylglycolaldehyde:NAD+ Oxidoreductase Tyrosine Metabolism | H2O + NAD+ + 3-methoxy-4-hydroxyphenylglycolaldehyde => 2 H+ + NADH + vanillylmandelate | mitochondria | 1.2.1.5 | ALDH3B1 or ALDH3A1 or ALDH3B2 or ALDH1A3 | 17379813, 18621017 Closed in the default model.
3-Methoxy-4-Hydroxyphenylglycolaldehyde:NADP+ Oxidoreductase Tyrosine Metabolism | H2O + NADP+ + 3-methoxy-4-hydroxyphenylglycolaldehyde => 2 H+ + NADPH + vanillylmandelate | mitochondria | 1.2.1.5 | ALDH3B1 or ALDH3A1 or ALDH3B2 or ALDH1A3 | 17379813, 18621017 Closed in the default model.
Uroporphyrinogen I Carboxy-Lyase | 4 H+ + uroporphyrinogen I <=> 4 CO2 + coproporphyrinogen I | extracellular | 4.1.1.37 | UROD | 17360334
Sterol O-Acyltransferase | cholesterol + (2E)-hexadecenoyl-CoA => cholesterol-ester-palmn + CoA | endoplasmic reticulum | 2.3.1.26 | SOAT1 or SOAT2 | 2760547, 7822296, 9242919 Closed in the default model.
Glycerol-3-Phosphate 1-O-Acyltransferase | sn-glycerol-3-phosphate + (2E)-hexadecenoyl-CoA => 1-acylglycerol-3P-palmn + CoA | cytosol | 2.3.1.15 | GPAT3 or GPAT4 | 12573444, 17170135, 17389595
D-Galactosyl-N-Acetyl-D-Galactosaminyl- (N-Acetylneuraminyl)-D- Galactosyl-D-Glucosylceramide Galactohydrolase | H2O + GM1 => galactose + GM2 | extracellular | 3.2.1.23 | GLB1 | 12133002, 4475632, 5810070
Acyl-CoA Oxidase | butyryl-CoA + ubiquinone => crotonyl-CoA + ubiquinol | mitochondria | 1.3.3.6 | ACOX3 or ACOX1 | 17603022, 1774065, 3597357, 6240978, 7876265 Closed in the default model.
Long-Chain-Acyl Coenzyme A Dehydrogenase | gamma-linolenoyl-CoA + 4 H+ + 2 malonyl-CoA + 2 NADPH + 2 O2 => 4 CO2 + 2 CoA + dihomo-gamma-linolenoyl-CoA + 2 H2O + 2 NADP+ | endoplasmic reticulum | 2.3.1.86 | - | - Closed in the default model.
Dihydrolipoyl Dehydrogenase | H+ + H2O2 + thiocyanate <=> H2O + hypothiocyanite | extracellular | 1.8.1.4 | LPO | 11013238, 9665099
RE0936E | H2O + beta-casomorphin => isoleucine + beta-casomorphin (1-6) | extracellular | - | ACE2 | 10969042, 11815627 Closed in the default model.
RE0937E | H2O + neocasomorphin => isoleucine + neocasomorphin (1-5) | extracellular | 3.1.6.2 | ACE2 | 10969042, 11815627 Closed in the default model.
RE0938E | H2O + apelin-13 => phenylalanine + apelin-(1-12) | extracellular | - | ACE2 | 10969042, 11384769, 11815627 Closed in the default model.
Peroxidase | 3 H2O2 + 2 Cyanosulfurous Acid Anion => 6 H+ + 2 H2O + 2 sulfite + 2 Cyanate | extracellular | 1.11.1.7 | LPO | 11013238
2',3'-Cyclic-Nucleotide 3'-Phosphodiesterase | H2O + 2,3-cyclic-UMP <=> H+ + 3-UMP | extracellular | 3.1.4.37 | CNP | 12225906
Chymase | 2 H2O + kinetensin => leucine + phenylalanine + kinetensin 1-7 | extracellular | 3.4.21.39 | CMA1 | 1800960 Closed in the default model.
Carboxypeptidase A | H2O + kinetensin => leucine + kinetensin 1-8 | extracellular | 3.4.17.1 | CPA1 or CPA2 or CPA5 or CPA6 | 1800960 Closed in the default model.
Carboxypeptidase A | H2O + neuromedin N => leucine + neuromedin N(1-4) | extracellular | 3.4.17.1 | CPA1 or CPA2 or CPA5 or CPA6 | 1309362 Closed in the default model.
Peptidyl-Dipeptidase A | H2O + N-acetyl-seryl-aspartyl-lysyl-proline => N-acetyl-seryl-aspartate + lysyl-proline | extracellular | 3.4.15.1 | ACE2 or ACE | 11244003 Closed in the default model.
Peroxidase | chloride + H+ + H2O2 => H2O + hypochlorite | extracellular | 1.11.1.7 | LPO | 10753880 Closed in the default model.
Peroxidase | H+ + nitrite + hypochlorite <=> H2O + nitryl-chloride | extracellular | 1.11.1.7 | LPO | 9450756
Beta-Glucuronidase | H2O + gamma-CEHC-glucuronide <=> H+ + glucuronate + gamma-carboxyethyl-hydroxychroman | extracellular | 3.2.1.31 | KL | 10191290
Beta-Glucuronidase | H2O + alpha-CEHC-glucuronide => H+ + glucuronate + 3-carboxy-alpha-chromanol | extracellular | 3.2.1.31 | KL | 10191290, 10690708, 11087858, 11818531 Closed in the default model.
P-Cresol Sulfate Formation from P-Cresol | PAPS + P-Cresol => PAP + P-Cresol Sulfate | cytosol | - | SULT1A1 | 19667173, 22306194 Closed in the default model.
Oxaloacetate Decarboxylase | H+ + OAA => CO2 + pyruvate | cytosol | - | - | - Closed in the default model.
Transport of De-Fuc Form of Pa6, Lysosomal | de-Fuc form of PA6 (wo peptide linkage) [cytosol] => de-Fuc form of PA6 (wo peptide linkage) [lysosome] | several | - | - | - Closed in the default model.
2-Deoxyuridine 5-Diphosphate:Oxidized-Thioredoxin 2-Oxidoreductase | dADP + H2O + oxidized thioredoxin => ADP + thioredoxin | mitochondria | 1.17.4.1 | (RRM2B and TXN2 and RRM1 and RRM2) or (RRM2B and TXN and RRM1 and RRM2) | 5553404, 5671058
NADPH:Oxidized-Thioredoxin Oxidoreductase | NADP+ + thioredoxin => H+ + NADPH + oxidized thioredoxin | mitochondria | 1.8.1.9 | TXNRD2 or TXNRD1 | 5553404, 5671058
2-Deoxyuridine 5-Diphosphate:Oxidized-Thioredoxin 2-Oxidoreductase | dGDP + H2O + oxidized thioredoxin => GDP + thioredoxin | mitochondria | 1.17.4.1 | (RRM2B and TXN2 and RRM1 and RRM2) or (RRM2B and TXN and RRM1 and RRM2) | 5553404, 5671058

Genes: CA12, CA2, CA9, CA14, CA6, CA1, NAE1, CA3, CA4, CA7, CA5B, CA5A, CA8, CA13, CAT, ABTB2, PRDX6, EPX, PXDN, PXDNL, LPO, ADHFE1, ADH6, PTGR3, ADH1A, ADH7, ADH1B, ADH5, ADH4, ADH1C, LHPP, PPA2, PRUNE1, PPA1, MPO, TPO, TXNRD1, SCD, SCD5, ALPL, ALDH3B1, ALDH3A1, ALDH3B2, ALDH1A3, UROD, SOAT1, SOAT2, GPAT3, GPAT4, GLB1, RRM2B, TXN2, RRM1, RRM2, TXN, TXNRD2, ACOX3, ACOX1, ACE2, CNP, CMA1, CPA1, CPA2, CPA5, CPA6, ACE, KL, SULT1A1